Membrane bioenergetics in an organism or community that the file does not name
Subsystem of SRR9220222.asm1 (Gibbons-Lab/2021_microbiome_course_data), a genome-scale metabolic model of an organism or community that the file does not name. It holds 5 reactions and 16 genes.
The model file names no subsystems; reactions are grouped by the subsystem or pathway that their identifiers have in BiGG, VMH, KEGG or MetaCyc, so a group may be only a fragment of its pathway.

- 2 H+ [cytosol] + Menaquinol 7 [cytosol] + 0.5 O2 [cytosol] => H2O [cytosol] + 2 H+ [extracellular space] + Menaquinone 7 [cytosol]. Menaquinol oxidase  71 protons, encoded by (k141_214_10 and k141_214_11) or (k141_273_13 and k141_273_14) or (k141_20_11 and k141_20_12 and k141_214_10 and k141_238_149).
- 4 H+ [cytosol] + Menaquinol 7 [cytosol] + 0.5 O2 [cytosol] => H2O [cytosol] + 4 H+ [extracellular space] + Menaquinone 7 [cytosol]. Menauinol oxidase  72 protons, encoded by k141_273_12 and k141_273_13 and k141_273_14.
- FMN C17H19N4O9P + H+ + NADPH => Flavin mononucleotide reduced C17H21N4O9P + NADP+ in the cytosol. FMN reductase  NADPH dependent, encoded by k141_315_107.
- Farnesyl diphosphate + H2O + Protoheme => Heme O C49H56FeN4O5 + Diphosphate in the cytosol. Heme O synthase (EC 2.5.1.-), encoded by k141_273_16.
- 2 H+ [cytosol] + Menaquinol 7 [cytosol] + Nitrate [cytosol] => H2O [cytosol] + 2 H+ [extracellular space] + Menaquinone 7 [cytosol] + Nitrite [cytosol]. Nitrate reductase, encoded by k141_226_28 or (k141_226_28 and k141_82_1) or (k141_54_10 and k141_54_11 and k141_54_8) or (k141_54_10 and k141_54_11 and k141_54_9).

Genes: k141_214_10, k141_214_11, k141_273_13, k141_273_14, k141_20_11, k141_20_12, k141_238_149, k141_273_12, k141_315_107, k141_273_16, k141_226_28, k141_82_1, k141_54_10, k141_54_11, k141_54_8, k141_54_9